Vitamin B6 metabolism in secondary endosymbiont of Heteropsylla cubana
Subsystem of KBase model GCF_000287355.1, a genome-scale metabolic model of secondary endosymbiont of Heteropsylla cubana. It holds 7 reactions and 6 genes.
The model file names no subsystems; reactions are grouped by the subsystem or pathway that their identifiers have in BiGG, VMH, KEGG or MetaCyc, so a group may be only a fragment of its pathway.

- 1-deoxy-D-xylulose5-phosphate + 3-Amino-2-oxopropyl phosphate -> 2 H2O + Phosphate + H+ + Pyridoxine phosphate in the cytosol. pyridoxine 5'-phosphate synthase (EC 2.6.99.2), encoded by A35E_RS00975.
- O2 + Pyridoxine phosphate -> Pyridoxal phosphate + H2O2 in the cytosol. Pyridoxine 5-phosphate:oxygen oxidoreductase (deaminating) (EC 1.4.3.5), encoded by A35E_RS00905.
- H2O + NAD + D-Erythrose4-phosphate -> NADH + 2 H+ + 4-Phosphoerythronate in the cytosol. D-erythrose 4-phosphate:NAD+ oxidoreductase (EC 1.2.1.72), encoded by A35E_RS02950.
- NAD + 4-Phosphoerythronate <-> NADH + H+ + 2-Oxo-3-hydroxy-4-phosphobutanoate in the cytosol. 4-phospho-D-erythronate:NAD+ 2-oxidoreductase (EC 1.1.1.290), encoded by A35E_RS01980.
- 2-Oxoglutarate + 4-(Phosphonooxy)-threonine <-> L-Glutamate + 2-Oxo-3-hydroxy-4-phosphobutanoate in the cytosol. O-Phospho-4-hydroxy-L-threonine:2-oxoglutarate aminotransferase (EC 2.6.1.52), encoded by A35E_RS01655.
- H2O + O2 + Pyridoxamine phosphate -> NH3 + Pyridoxal phosphate + H2O2 in the cytosol. Pyridoxamine-5'-phosphate:oxygen oxidoreductase (deaminating) (EC 1.4.3.5), encoded by A35E_RS00905.
- NAD + 4-(Phosphonooxy)-threonine <-> NADH + H+ + 2-Amino-3-oxo-4-phosphonooxybutyrate in the cytosol. NAD-dependent threonine 4-phosphate dehydrogenase (EC 1.1.1.262), encoded by A35E_RS00640.

Genes: A35E_RS00975, A35E_RS02950, A35E_RS00905, A35E_RS00640, A35E_RS01980, A35E_RS01655